# Tyrosine Biosynthesis (PW327394)

Organism: Streptococcus pneumoniae P1031
Category: Metabolic
Propagated by homology from PW000806

## Summary
Tyrosine is one of the amino acid used in protein synthesis. The tyrosine biosynthesis pathways is connected with the chorismate biosynthesis pathway. Chorismate biosynthesis produce the chorismate, which can further be converted to prephenate by T-protein. Combined with cofactor, NAD, prephenate has been further converted to 4-Hydroxyphenylpyruvic acid by T-protein with generated NADH and carbon dioxide. Tyrosine aminotransferase catalyzes 4-Hydroxyphenylpyruvic acid to tyrosine, and also converts glutamic acid to oxoglutaric acid. Tyrosine will be further catalyzed into various molecules such as 2-iminoacetate, p-Cresol, 5'Deoxyadenosine and L-Methionine; or it will be exported from cell via the lysine exporter.